Stickland Reaction in an organism or community that the file does not name
Subsystem of SRR9205809.asm1 (Gibbons-Lab/2021_microbiome_course_data), a genome-scale metabolic model of an organism or community that the file does not name. It holds 3 reactions and 2 genes.
The model file names no subsystems; reactions are grouped by the subsystem or pathway that their identifiers have in BiGG, VMH, KEGG or MetaCyc, so a group may be only a fragment of its pathway.

- (S)-3-Methyl-2-oxopentanoate + L-Glutamate ⇌ 2-Oxoglutarate + L-Isoleucine in the cytosol. Branched-chain-amino-acid transaminase, encoded by k141_46_52.
- (S)-3-Methyl-2-oxopentanoate + CoA + 4 H+ + NAD+ → CO2 + 2-methylbutanoyl-CoA + NADH in the cytosol. OIVD2E, no gene assigned.
- 3-Methyl-2-oxobutanoate + CoA + Oxidized ferredoxin → CO2 + Reduced ferredoxin + H+ + Isobutyryl-CoA in the cytosol. VOR2bE, encoded by k141_30_70.

Genes: k141_46_52, k141_30_70